Taurine and hypotaurine metabolism - Streptococcus dysgalactiae subsp. equisimilis AC-2713
KEGG pathway sdc00430
Organism: Streptococcus dysgalactiae subsp. equisimilis AC-2713 (Prokaryotes > Bacteria > Bacilli > Streptococcus)
Projected from a reference pathway through KEGG orthologs, so not all of it need apply to this organism.
Class: Metabolism > Metabolism of other amino acids

## Phosphate acetyltransferase-acetate kinase pathway, acetyl-CoA => acetate (module M00579, complete in this genome)
1) Acetyl-CoA <=> Acetyl phosphate. Acetyl-CoA + Orthophosphate <=> CoA + Acetyl phosphate (R00230, EC 2.3.1.8). Catalysed by phosphate acetyltransferase: eutD (SDSE_0925).
2) Acetyl phosphate <=> Acetate. ATP + Acetate <=> ADP + Acetyl phosphate (R00315, EC 2.7.2.1). Catalysed by acetate kinase: ackA (SDSE_0143).

## Modules complete in this genome
* Phosphate acetyltransferase-acetate kinase pathway, acetyl-CoA => acetate (M00579)
